AGORA2 Helicobacter pylori Hp P 30: Lysine metabolism
Organism: Helicobacter pylori Hp P 30
13 reactions and 17 genes.
Reactions are grouped by the subsystem they have in other AGORA2 strains.

- N2-Acetyl-L-aminoadipyl-delta-phosphate + NADPH -> N2-Acetyl-L-aminoadipate semialdehyde + NADP+ + phosphate in the cytoplasm. Lysine biosynthesis AAA pathway 2/AcetylCoA to Lysine, encoded by WP_000860860.1 or AYS07_RS02640.
- H2O + Lysopine + NADP+ <-> H+ + L-lysine + NADPH + Pyruvate in the cytoplasm. N2-(D-1-carboxylethyl)-L-lysine:NADP+ oxidoreductase (L-lysine-forming), encoded by WP_000404464.1 or AYS07_RS02485.
- H+ + L-lysine -> 1,5-Diaminopentane + CO2 in the cytoplasm. lysine decarboxylase (EC 4.1.1.18), encoded by WP_001158549.1 or AYS07_RS01830.
- L-Aspartate 4-semialdehyde + Pyruvate <-> 4-hydroxy-tetrahydrodipicolinate + H2O + H+ in the cytoplasm. 4-hydroxy-tetrahydrodipicolinate synthase, encoded by 992087.3.1082.peg.
- 4-hydroxy-tetrahydrodipicolinate + H+ + NADH <-> H2O + NAD+ + 2,3,4,5-Tetrahydrodipicolinate in the cytoplasm. 4-hydroxy-tetrahydrodipicolinate reductase, encoded by 992087.3.1135.peg.
- H2O + Succinyl-CoA + 2,3,4,5-Tetrahydrodipicolinate -> CoA + N-Succinyl-2-L-amino-6-oxoheptanedioate in the cytoplasm. tetrahydrodipicolinate succinylase (EC 2.3.1.117), encoded by 992087.3.1223.peg.
- 2-Oxoglutarate + N-Succinyl-LL-2,6-diaminoheptanedioate <-> L-glutamate + N-Succinyl-2-L-amino-6-oxoheptanedioate in the cytoplasm. succinyldiaminopimelate transaminase (EC 2.6.1.17), encoded by 992087.3.1221_9.peg.
- H2O + NAD+ + L-saccharopinate(1-) <-> L-allysine + L-glutamate + H+ + NADH in the cytoplasm. N6-(L-1,3-Dicarboxypropyl)-L-lysine:NAD+ oxidoreductase, encoded by WP_025446739.1.
- H2O + N6-Acetyl-LL-2,6-diaminoheptanedioate <-> LL-2,6-Diaminoheptanedioate + Acetate in the cytoplasm. N-acetyl-L,L-diaminopimelate deacetylase (EC 3.5.1.47), encoded by 992087.3.1161_17.peg.
- LL-2,6-Diaminoheptanedioate <-> meso-2,6-Diaminoheptanedioate in the cytoplasm. diaminopimelate epimerase (EC 5.1.1.7), encoded by AYS07_RS05605 or WP_000232449.1.
- meso-2,6-Diaminoheptanedioate + H+ -> CO2 + L-lysine in the cytoplasm. diaminopimelate decarboxylase (EC 4.1.1.20), encoded by 992087.3.1078_21.peg.
- H2O + N-Succinyl-LL-2,6-diaminoheptanedioate -> LL-2,6-Diaminoheptanedioate + Succinate in the cytoplasm. succinyl-diaminopimelate desuccinylase (EC 3.5.1.18), encoded by 992087.3.856.peg.
- 2-oxoadipate(2-) + NAD+ + Ammonium <-> 2-aminomuconate(2-) + H2O + H+ + NADH in the cytoplasm. rxn01421, encoded by WP_001169339.1.

Genes: 992087.3.1135.peg, 992087.3.1082.peg, WP_000860860.1, AYS07_RS02640, WP_000404464.1, AYS07_RS02485, 992087.3.1161_17.peg, 992087.3.1078_21.peg, AYS07_RS05605, WP_000232449.1, WP_001158549.1, AYS07_RS01830, WP_025446739.1, 992087.3.856.peg, 992087.3.1221_9.peg, 992087.3.1223.peg, WP_001169339.1